A KEGG organism pathway
Organism: Chromohalobacter canadensis (Prokaryotes > Bacteria > other Gammaproteobacteria > Chromohalobacter)
Derived from the reference map by orthology, which does not show that the pathway is active here.
Only part of this genome's gene assignments is listed here.

## Reaction sequence 1
(1) Sulfate => Adenylyl sulfate. ATP + Sulfate <=> Diphosphate + Adenylyl sulfate (R00529, EC 2.7.7.4). Catalysed by bifunctional enzyme CysN/CysC: cysN (SR908_15785); sulfate adenylyltransferase subunit 1: cysN (SR908_03430); sulfate adenylyltransferase subunit 2: cysD (SR908_03435), cysD (SR908_15775).
(2) Adenylyl sulfate => 3'-Phosphoadenylyl sulfate. ATP + Adenylyl sulfate <=> ADP + 3'-Phosphoadenylyl sulfate (R00509, EC 2.7.1.25). Catalysed by bifunctional enzyme CysN/CysC: cysN.
(3) 3'-Phosphoadenylyl sulfate => Sulfite. Thioredoxin + 3'-Phosphoadenylyl sulfate <=> Thioredoxin disulfide + Sulfite + Adenosine 3',5'-bisphosphate (R02021, EC 1.8.4.8). Catalysed by phosphoadenosine phosphosulfate reductase: SR908_02890.
(4) Sulfite => Hydrogen sulfide. Hydrogen sulfide + 3 NADP+ + 3 H2O <=> Sulfite + 3 NADPH + 3 H+ (R00858, EC 1.8.1.2). Catalysed by sulfite reductase (NADPH) flavoprotein alpha-component: SR908_04160; sulfite reductase (NADPH) hemoprotein beta-component: SR908_00335, SR908_04155.

This pathway is Sulfur cycle - Chromohalobacter canadensis.
KEGG pathway ccag01320
Class: Pathway map

## Modules complete in this genome
* Assimilatory sulfate reduction, sulfate => H2S (M00176)
